Cardiolipin Biosynthesis CL(14:0/14:1(9Z)/16:0/20:1(11Z)) (SMP0096335, PW097358)

Organism: Drosophila melanogaster
Category: Metabolite Pathway / Metabolic

Description
Cardiolipin (CL) is an important component of the inner mitochondrial membrane where it constitutes about 20% of the total lipid composition. It is essential for the optimal function of numerous enzymes that are involved in mitochondrial energy metabolism (Wikipedia). Cardiolipin biosynthesis occurs mainly in the mitochondria, but there also exists an alternative synthesis route for CDP-diacylglycerol that takes place in the endoplasmic reticulum. This second route may supplement this pathway. All membrane-localized enzymes are coloured dark green in the image. First, dihydroxyacetone phosphate (or glycerone phosphate) from glycolysis is used by the cytosolic enzyme glycerol-3-phosphate dehydrogenase [NAD(+)] to synthesize sn-glycerol 3-phosphate. Second, the mitochondrial outer membrane enzyme glycerol-3-phosphate acyltransferase esterifies an acyl-group to the sn-1 position of sn-glycerol 3-phosphate to form 1-acyl-sn-glycerol 3-phosphate (lysophosphatidic acid or LPA). Third, the enzyme 1-acyl-sn-glycerol-3-phosphate acyltransferase converts LPA into phosphatidic acid (PA or 1,2-diacyl-sn-glycerol 3-phosphate) by esterifying an acyl-group to the sn-2 position of the glycerol backbone. PA is then transferred to the inner mitochondrial membrane to continue cardiolipin synthesis. Fourth, magnesium-dependent phosphatidate cytidylyltransferase catalyzes the conversion of PA into CDP-diacylglycerol. Fifth, CDP-diacylglycerol--glycerol-3-phosphate 3-phosphatidyltransferase synthesizes phosphatidylglycerophosphate (PGP). Sixth, phosphatidylglycerophosphatase and protein-tyrosine phosphatase dephosphorylates PGP to form phosphatidylglycerol (PG). Last, cardiolipin synthase catalyzes the synthesis of cardiolipin by transferring a phosphatidyl group from a second CDP-diacylglycerol to PG. It requires a divalent metal cation cofactor.

Reactions and transport
1. NADH + Dihydroxyacetone phosphate + Hydrogen Ion => NAD + Glycerol 3-phosphate; enzyme: Glycerol-3-phosphate dehydrogenase [NAD(+)], cytoplasmic (Gpdh)
2. Tetradecanoyl-CoA + Glycerol 3-phosphate => Coenzyme A + LPA(14:0/0:0); enzyme: BcDNA.GH07066 (mino)
3. LPA(14:0/0:0) + Myristoleoyl-CoA => Coenzyme A + PA(14:0/14:1(9Z)); enzyme: 1-acyl-sn-glycerol-3-phosphate acyltransferase (Agpat1)
4. Transport: PA(14:0/14:1(9Z)) [Mitochondrial Outer Membrane] => PA(14:0/14:1(9Z)) [Mitochondrial Inner Membrane]
5. PA(14:0/14:1(9Z)) + Cytidine triphosphate => CDP-DG(14:0/14:1(9Z)) + Pyrophosphate; enzyme: Phosphatidate cytidylyltransferase (CdsA-RA); EC 2.7.7.41
6. CDP-DG(14:0/14:1(9Z)) + Glycerol 3-phosphate => Cytidine monophosphate + PGP(14:0/14:1(9Z)); enzyme: CDP-diacylglycerol--glycerol-3-phosphate 3-phosphatidyltransferase (PL D); EC 2.7.8.5
7. Water + PGP(14:0/14:1(9Z)) => PG(14:0/14:1(9Z)) + Phosphate; enzyme: Phosphatidylglycerophosphatase and protein-tyrosine phosphatase 1 (PTPMT1)
8. CDP-DG(16:0/20:1(11Z)) + PG(14:0/14:1(9Z)) => Cytidine monophosphate + CL(14:0/14:1(9Z)/16:0/20:1(11Z)); enzyme: Probable cardiolipin synthase (CMP-forming) (CLS)

Linked pathways
Glycolysis via Dihydroxyacetone phosphate

Proteins
Phosphatidate cytidylyltransferase (CdsA-RA, B6IDT4); BcDNA.GH07066 (mino, Q9Y137); 1-acyl-sn-glycerol-3-phosphate acyltransferase (Agpat1, Q9VYJ4); Glycerol-3-phosphate dehydrogenase [NAD(+)], cytoplasmic (Gpdh, Q9VML0); CDP-diacylglycerol--glycerol-3-phosphate 3-phosphatidyltransferase (PL D, Q9VE36); Phosphatidylglycerophosphatase and protein-tyrosine phosphatase 1 (PTPMT1, Q9VCI6); Probable cardiolipin synthase (CMP-forming) (CLS, Q9VBN4)

Metabolites
CDP-DG(14:0/14:1(9Z)); CDP-DG(16:0/20:1(11Z)); CL(14:0/14:1(9Z)/16:0/20:1(11Z)); Coenzyme A; Cytidine monophosphate; Cytidine triphosphate; Dihydroxyacetone phosphate; Glycerol 3-phosphate; Hydrogen Ion; LPA(14:0/0:0); Myristoleoyl-CoA; NAD; NADH; PA(14:0/14:1(9Z)); PG(14:0/14:1(9Z)); PGP(14:0/14:1(9Z)); Phosphate; Pyrophosphate; Tetradecanoyl-CoA; Water

References
PMID 21676256, PMID 22409430, PMID 21985965, PMID 10731132, PMID 12537568, PMID 12537572